Cardiolipin Biosynthesis CL(13:0/a-15:0/i-21:0/22:0) (PW198420)

Organism: Homo sapiens
Category: Metabolic

Summary
Cardiolipin (CL) is an important component of the inner mitochondrial membrane where it constitutes about 20% of the total lipid composition. It is essential for the optimal function of numerous enzymes that are involved in mitochondrial energy metabolism (Wikipedia). Cardiolipin biosynthesis occurs mainly in the mitochondria, but there also exists an alternative synthesis route for CDP-diacylglycerol that takes place in the endoplasmic reticulum. This second route may supplement this pathway. All membrane-localized enzymes are coloured dark green in the image. First, dihydroxyacetone phosphate (or glycerone phosphate) from glycolysis is used by the cytosolic enzyme glycerol-3-phosphate dehydrogenase [NAD(+)] to synthesize sn-glycerol 3-phosphate. Second, the mitochondrial outer membrane enzyme glycerol-3-phosphate acyltransferase esterifies an acyl-group to the sn-1 position of sn-glycerol 3-phosphate to form 1-acyl-sn-glycerol 3-phosphate (lysophosphatidic acid or LPA). Third, the enzyme 1-acyl-sn-glycerol-3-phosphate acyltransferase converts LPA into phosphatidic acid (PA or 1,2-diacyl-sn-glycerol 3-phosphate) by esterifying an acyl-group to the sn-2 position of the glycerol backbone. PA is then transferred to the inner mitochondrial membrane to continue cardiolipin synthesis. Fourth, magnesium-dependent phosphatidate cytidylyltransferase catalyzes the conversion of PA into CDP-diacylglycerol. Fifth, CDP-diacylglycerol--glycerol-3-phosphate 3-phosphatidyltransferase synthesizes phosphatidylglycerophosphate (PGP). Sixth, phosphatidylglycerophosphatase and protein-tyrosine phosphatase dephosphorylates PGP to form phosphatidylglycerol (PG). Last, cardiolipin synthase catalyzes the synthesis of cardiolipin by transferring a phosphatidyl group from a second CDP-diacylglycerol to PG. It requires a divalent metal cation cofactor.

References
PMID 16678169, PMID 21173190, PMID 22409430, PMID 18238778, PMID 16460752